ScoHomology (Salb-GEM): Cell wall biosynthesis
Organism: Streptomyces albus J1074
6 reactions and 7 genes.
The model file names no subsystems; reactions are grouped by the subsystem or pathway that their identifiers have in BiGG, VMH, KEGG or MetaCyc, so a group may be only a fragment of its pathway.

1. murein D,D-carboxypeptidase (murein5px4p), EC 3.4.16.4
   H2O + two disacharide linked murein units, pentapeptide crosslinked tetrapeptide (A2pm->D-ala) (middle of chain) → D-Alanine + two disacharide linked murein units, tetrapeptide corsslinked tetrapeptide (A2pm->D-ala) (middle of chain)  (cytoplasm)
   Genes: AGI91111.1 or AGI90665.1 or AGI89768.1 or AGI89414.1 or AGI88578.1 or AGI90255.1 or AGI90255.1 or AGI90636.1
   Note: Included by getModelFromHomology

2. murein D,D-endopeptidase (murein4px4p)
   H2O + two disacharide linked murein units, tetrapeptide corsslinked tetrapeptide (A2pm->D-ala) (middle of chain) → two linked disacharide tetrapeptide murein units (uncrosslinked, middle of chain)  (cytoplasm)
   Genes: AGI88578.1
   Note: Included by getModelFromHomology

3. murein D,D-endopeptidase (murein3px4p)
   H2O + two disacharide linked murein units, tripeptide crosslinked tetrapeptide (A2pm->D-ala) (middle of chain) → two linked disacharide tetrapeptide and tripeptide murein units (uncrosslinked, middle of chain)  (cytoplasm)
   Genes: AGI88578.1
   Note: Included by getModelFromHomology

4. murein D,D-endopeptidase (murein5px4p)
   H2O + two disacharide linked murein units, pentapeptide crosslinked tetrapeptide (A2pm->D-ala) (middle of chain) → two linked disacharide pentapeptide and tetrapeptide murein units (uncrosslinked, middle of chain)  (cytoplasm)
   Genes: AGI88578.1
   Note: Included by getModelFromHomology

5. murein D,D-carboxypeptidase (murein5p4p), EC 3.4.16.4
   H2O + two linked disacharide pentapeptide and tetrapeptide murein units (uncrosslinked, middle of chain) → D-Alanine + two linked disacharide tetrapeptide murein units (uncrosslinked, middle of chain)  (cytoplasm)
   Genes: AGI91111.1 or AGI90665.1 or AGI89768.1 or AGI89414.1 or AGI88578.1 or AGI90255.1 or AGI90255.1 or AGI90636.1
   Note: Included by getModelFromHomology

6. murein D,D-endopeptidase (murein4px4px4p)
   H2O + three disacharide linked murein units (tetrapeptide crosslinked tetrapeptide (A2pm->D-ala) & tetrapeptide corsslinked tetrapeptide (A2pm->D-ala)) (middle of chain) → three disacharide linked murein units (tetrapeptide crosslinked tetrapeptide (A2pm->D-ala), one uncrosslinked tetrapaptide) (middle of chain)  (cytoplasm)
   Genes: AGI88578.1
   Note: Included by getModelFromHomology

Genes: AGI91111.1, AGI90665.1, AGI89768.1, AGI89414.1, AGI88578.1, AGI90255.1, AGI90636.1